Aminosugar metabolism in Enterococcus faecium E1627
Subsystem of AGORA2 Enterococcus faecium E1627, a genome-scale metabolic model of Enterococcus faecium E1627, version 2.01. It holds 11 reactions and 12 genes.

reaction | equation | compartment | EC | gene rule | PMID
ACGAMK: N-Acetylglucosamine Kinase | N-acetyl-D-glucosamine + ATP -> N-acetyl-D-glucosamine 6-phosphate(2-) + ADP + H+ | cytosol | 2.7.1.59 | - | -
AGDC: N-Acetylglucosamine-6-Phosphate Deacetylase | N-acetyl-D-glucosamine 6-phosphate(2-) + H2O -> Acetate + D-Glucosamine 6-phosphate | cytosol | 3.5.1.25 | OIS_RS06815 | -
G6PDA: Glucosamine-6-Phosphate Deaminase | D-Glucosamine 6-phosphate + H2O -> D-Fructose 6-phosphate + Ammonium | cytosol | 3.5.99.6 | OIS_RS15085 | -
GF6PTA: Glutamine-Fructose-6-Phosphate Transaminase | D-Fructose 6-phosphate + L-glutamine -> D-Glucosamine 6-phosphate + L-glutamate | cytosol | 2.6.1.16 | 1138908.3.628.peg | -
AMANAPEr: N-acetylmannosamine 6-phosphate epimerase | N-acetyl-D-mannosamine 6-phosphate(2-) <-> N-acetyl-D-glucosamine 6-phosphate(2-) | cytosol | 5.1.3.9 | OIS_RS08260 or OIS_RS10115 | -
AMANK: N-Acetyl-D-Mannosamine Kinase | N-acetyl-D-mannosamine + ATP -> N-acetyl-D-mannosamine 6-phosphate(2-) + ADP + H+ | cytosol | 2.7.1.60 | OIS_RS11055 | -
UAGDP: UDP-N-Acetylglucosamine Diphosphorylase | N-Acetyl-D-glucosamine 1-phosphate + H+ + UTP -> Diphosphate + UDP-N-acetyl-alpha-D-glucosamine(2-) | cytosol | 2.7.7.23 | 1138908.3.2401_5_4.peg | -
UAG2E: UDP-N-acetylglucosamine 2-epimerase | UDP-N-acetyl-alpha-D-glucosamine(2-) <-> UDP-N-acetyl-D-mannosamine | cytosol | 5.1.3.14 | - | -
UACMAMAT: beta-1,4-N-acetylmannosaminyltransferase | UDP-N-acetyl-D-mannosamine + Undecaprenyl diphospho N-acetyl-glucosamine <-> N-Acetyl-beta-D-mannosaminyl-1,4-N-acetyl-D- glucosaminyldiphosphoundecaprenol + H+ + UDP | cytosol | 2.4.1.187 | OIS_RS10695 | -
UAG4E: UDP-N-Acetylglucosamine 4-Epimerase | UDP-N-acetyl-alpha-D-glucosamine(2-) <-> UDP-N-acetyl-D-galactosamine(2-) | cytosol | 5.1.3.7 | OIS_RS16475 or OIS_RS09380 | -
UAGCVT_r: UDP-N-acetylglucosamine 1-carboxyvinyltransferase (EC 2.5.1.7) | Phosphoenolpyruvate + UDP-N-acetyl-alpha-D-glucosamine(2-) <-> phosphate + UDP-N-acetyl-3-O-(1-carboxyvinyl)-D-glucosamine | cytosol | 2.5.1.7 | OIS_RS11075 or OIS_RS17110 | -